tRNA Charging in an organism or community that the file does not name
Subsystem of iJL208 with inactive CHTNDAe (jclachance/iJL208), a genome-scale metabolic model of an organism or community that the file does not name. It holds 22 reactions and 26 genes.

reaction | equation | compartment | EC | gene rule | PMID
ALATRS: Alanyl-tRNA synthetase | L-Alanine + ATP + tRNA(Ala) -> L-Alanyl-tRNA(Ala) + AMP + Diphosphate | cytosol | 6.1.1.7 | alaS [Mfl613] | -
ARGTRS: Arginyl-tRNA synthetase | L-Arginine + ATP + tRNA(Arg) -> AMP + L-Arginyl-tRNA(Arg) + Diphosphate | cytosol | 6.1.1.19 | argS [Mfl554] | -
ASNTRAT: aspartyl-tRNA(Asn) amidotransferase | L-Aspartyl-tRNA(Asn) + ATP + L-Glutamine + H2O -> ADP + L-Asparaginyl-tRNA(Asn) + L-Glutamate + H+ + Phosphate | cytosol | 6.3.5.6 | Mfl161 and gatA [Mfl162] | - Closed in the default model.
GLUTRS: Glutamyl-tRNA synthetase | ATP + L-Glutamate + tRNA (Glu) -> AMP + L-Glutamyl-tRNA(Glu) + Diphosphate | cytosol | 6.1.1, 6.1.1.17, 6.1.1.24 | gltX [Mfl651] | -
ASNTRS: Asparaginyl-tRNA synthetase | L-Asparagine + ATP + tRNA(Asn) -> AMP + L-Asparaginyl-tRNA(Asn) + Diphosphate | cytosol | 6.1.1.22 | Mfl480 | -
ASPTRS: Aspartyl-tRNA synthetase | L-Aspartate + ATP + tRNA(Asp) -> AMP + L-Aspartyl-tRNA(Asp) + Diphosphate | cytosol | 6.1.1.12, 6.1.1.23 | aspS [Mfl365] | -
CYSTRS: Cysteinyl-tRNA synthetase | ATP + L-Cysteine + tRNA(Cys) -> AMP + L-Cysteinyl-tRNA(Cys) + Diphosphate | cytosol | 6.1.1.15, 6.1.1.16 | cysS [Mfl087] | -
GLNTRAT: glutamyl-tRNA(Gln) amidotransferase | ATP + L-Glutamine + L-Glutamyl-tRNA(Gln) + H2O -> ADP + L-Glutaminyl-tRNA(Gln) + L-Glutamate + H+ + Phosphate | cytosol | 6.3.5.7 | Mfl161 and gatA [Mfl162] and gatB [Mfl163] | -
GLYTRS: Glycyl-tRNA synthetase | ATP + Glycine + tRNA(Gly) -> AMP + Glycyl-tRNA(Gly) + Diphosphate | cytosol | 6.1.1.14 | Mfl268 | -
HISTRS: Histidyl-tRNA synthetase | ATP + L-Histidine + tRNA(His) -> AMP + L-Histidyl-tRNA(His) + Diphosphate | cytosol | 6.1.1.21 | hisS [Mfl366] | -
ILETRS: Isoleucyl-tRNA synthetase | ATP + L-Isoleucine + tRNA(Ile) -> AMP + L-Isoleucyl-tRNA(Ile) + Diphosphate | cytosol | 6.1.1.5 | ileS [Mfl389] | -
LEUTRS: Leucyl-tRNA synthetase | ATP + L-Leucine + tRNA(Leu) -> AMP + L-Leucyl-tRNA(Leu) + Diphosphate | cytosol | 6.1.1.4 | leuS [Mfl490] | -
LYSTRS: Lysyl-tRNA synthetase | ATP + L-Lysine + tRNA(Lys) -> AMP + L-Lysine-tRNA (Lys) + Diphosphate | cytosol | 6.1.1.6 | Mfl673 or lysS [Mfl030] | -
METTRS: Methionyl-tRNA synthetase | ATP + L-Methionine + tRNA(Met) -> AMP + L-Methionyl-tRNA (Met) + Diphosphate | cytosol | 6.1.1.10 | Mfl036 | -
FMETTRS: Methionyl-tRNA formyltransferase | 10-Formyltetrahydrofolate + L-Methionyl-tRNA (Met) -> N-Formylmethionyl-tRNA + H+ + 5,6,7,8-Tetrahydrofolate | cytosol | 2.1.2.9 | fmt [Mfl409] | -
PHETRS: Phenylalanyl-tRNA synthetase | ATP + L-Phenylalanine + tRNA(Phe) -> AMP + L-Phenylalanyl-tRNA(Phe) + Diphosphate | cytosol | 6.1.1.20 | (pheT [Mfl398] and Mfl589) and pheS [Mfl399] | -
PROTRS: Prolyl-tRNA synthetase | ATP + L-Proline + tRNA(Pro) -> AMP + Diphosphate + L-Prolyl-tRNA(Pro) | cytosol | 6.1.1.15 | proS [Mfl476] | -
SERTRS: Seryl-tRNA synthetase | ATP + L-Serine + tRNA(Ser) -> AMP + Diphosphate + L-Seryl-tRNA(Ser) | cytosol | 6.1.1.11 | serS [Mfl017] | -
THRTRS: Threonyl-tRNA synthetase | ATP + L-Threonine + tRNA(Thr) -> AMP + Diphosphate + L-Threonyl-tRNA(Thr) | cytosol | 6.1.1.3 | Mfl177 | -
TRPTRS: Tryptophanyl-tRNA synthetase | ATP + tRNA(Trp) + L-Tryptophan -> AMP + Diphosphate + L-Tryptophanyl-tRNA(Trp) | cytosol | 6.1.1.2 | trpS [Mfl192] | -
TYRTRS: tyrosyl-tRNA synthetase | ATP + tRNA(Tyr) + L-Tyrosine -> AMP + Diphosphate + L-Tyrosyl-tRNA(Tyr) | cytosol | 6.1.1.1 | tyrS [Mfl587] | -
VALTRS: Valyl-tRNA synthetase | ATP + tRNA(Val) + L-Valine -> AMP + Diphosphate + L-Valyl-tRNA(Val) | cytosol | 6.1.1.9 | valS [Mfl355] | -